bin_013 (David-Lee86/min-com-choc), a genome-scale metabolic model of an organism or community that the file does not name: subsystems with one or two reactions (part 1 of 2)

3-dehydroquinate biosynthesis I
1. Phosphoenolpyruvate:D-erythrose-4-phosphate
   phosphoenolpyruvate + D-erythrose 4-phosphate + H2O → 3-deoxy-D-arabino-heptulosonate 7-phosphate + phosphate  (cytosol)
   Genes: (bin_013_contig62_9743_10330_+) or (bin_013_contig62_9444_9743_+) or (bin_013_contig62_9277_9441_+) or (bin_013_contig69_58154_59329_+) or (bin_013_contig54_34584_35630_+)
2. 2-Dehydro-3-deoxy-D-arabino-heptonate 7-phosphate phosphate-lyase
   3-deoxy-D-arabino-heptulosonate 7-phosphate → 3-dehydroquinate + phosphate  (cytosol)
   Genes: (bin_013_contig47_25987_26421_-) or (bin_013_contig47_25334_25966_-)

glycine betaine biosynthesis I (Gram-negative bacteria)
1. Choline dehydrogenase
   choline + an oxidized electron carrier ⇌ betaine aldehyde + a reduced two electron carrier  (cytosol)
   Genes: bin_013_contig22_13597_15276_-
2. p-cumic alcohol:NAD+ oxidoreductase
   betaine aldehyde + NAD+ + H2O → 2 H+ + glycine betaine + NADH  (cytosol)
   Genes: (bin_013_contig41_5887_6576_+) or (bin_013_contig22_15697_16770_-) or (bin_013_contig41_5639_5863_+) or (bin_013_contig9_34049_34954_-) or (bin_013_contig22_15299_15631_-) or (bin_013_contig9_33531_33962_-) or (bin_013_contig41_6582_7154_+)

choline degradation I
1. Choline dehydrogenase
   choline + an oxidized electron carrier ⇌ betaine aldehyde + a reduced two electron carrier  (cytosol)
   Genes: bin_013_contig22_13597_15276_-
2. p-cumic alcohol:NAD+ oxidoreductase
   betaine aldehyde + NAD+ + H2O → 2 H+ + glycine betaine + NADH  (cytosol)
   Genes: (bin_013_contig41_5887_6576_+) or (bin_013_contig22_15697_16770_-) or (bin_013_contig41_5639_5863_+) or (bin_013_contig9_34049_34954_-) or (bin_013_contig22_15299_15631_-) or (bin_013_contig9_33531_33962_-) or (bin_013_contig41_6582_7154_+)

octaprenyl diphosphate biosynthesis
1. Octaprenyl pyrophosphate synthase
   (2E,6E)-farnesyl diphosphate + 5 3-methylbut-3-en-1-yl diphosphate → all-trans-octaprenyl diphosphate + 5 diphosphate  (cytosol)
   Genes: bin_013_contig35_719_1726_-

cyclopropane fatty acid (CFA) biosynthesis
1. 2.1.1.79-RXN
   S-adenosyl-L-methionine + a [phospholipid] cis-olefinic fatty acid → a [phospholipid] fatty acid containing cyclopropane + S-adenosyl-L-homocysteine + H+  (cytosol)
   Genes: (bin_013_contig54_17891_18157_+) or (bin_013_contig54_17010_17834_+)

CMP phosphorylation
1. ATP:CMP phosphotransferase
   ATP + CMP ⇌ ADP + CDP  (cytosol)
   Genes: (bin_013_contig62_110024_110398_+) or (bin_013_contig62_110416_110706_+)
2. ATP:nucleoside-diphosphate phosphatransferase
   ATP + CDP → ADP + CTP  (cytosol)
   Genes: bin_013_contig16_44889_45344_-

thiamine diphosphate biosynthesis II (Bacillus)
1. 2-methyl-4-amino-5-hydroxymethylpyrimidine-diphosphate:2-(2-carboxy-4-methylthiazol-5-yl)ethyl phosphate 2-methyl-4-aminopyrimidine-5-methenyltransferase
   2-(2-carboxy-4-methylthiazol-5-yl)ethyl phosphate + 4-amino-2-methyl-5-(diphosphooxymethyl)pyrimidine + 2 H+ → thiamine phosphate + CO2 + diphosphate  (cytosol)
   Genes: bin_013_contig66_10171_10818_-
2. ATP:thiamin-phosphate phosphotransferase
   thiamine phosphate + ATP → thiamine diphosphate + ADP  (cytosol)
   Genes: (bin_013_contig5_54418_55248_+) or (bin_013_contig5_54272_54490_+)

NAD salvage pathway IV (from nicotinamide riboside)
1. ATP:N-ribosylnicotinamide 5'-phosphotransferase
   1-(β-D ribofuranosyl)nicotinamide + ATP → H+ + β-nicotinamide D-ribonucleotide + ADP  (cytosol)
   Genes: (bin_013_contig22_54796_54999_+) or (bin_013_contig22_54999_56048_+)
2. nicotinamide-nucleotide adenylyltransferase
   H+ + β-nicotinamide D-ribonucleotide + ATP → NAD+ + diphosphate  (cytosol)
   Genes: (bin_013_contig22_54796_54999_+) or (bin_013_contig21_27890_28534_-) or (bin_013_contig22_54999_56048_+)

thiamine diphosphate biosynthesis I (E. coli)
1. thiamin phosphate synthase
   2-[(2R,5Z)-2-carboxy-4-methylthiazol-5(2H)-ylidene]ethyl phosphate + 4-amino-2-methyl-5-(diphosphooxymethyl)pyrimidine + 2 H+ → thiamine phosphate + CO2 + diphosphate  (cytosol)
   Genes: bin_013_contig66_10171_10818_-
2. ATP:thiamin-phosphate phosphotransferase
   thiamine phosphate + ATP → thiamine diphosphate + ADP  (cytosol)
   Genes: (bin_013_contig5_54418_55248_+) or (bin_013_contig5_54272_54490_+)

L-threonine biosynthesis
1. ATP:L-homoserine O-phosphotransferase
   L-homoserine + ATP → H+ + O-phospho-L-homoserine + ADP  (cytosol)
   Genes: (bin_013_contig4_3786_4127_+) or (bin_013_contig4_4133_4735_+)
2. O-Phospho-L-homoserine phospho-lyase (adding water)
   O-phospho-L-homoserine + H2O → phosphate + L-threonine  (cytosol)
   Genes: bin_013_contig4_4739_6031_+

lipoate biosynthesis and incorporation II
1. lipoate-protein ligase
   a [lipoyl-carrier protein]-L-lysine + octanoate + ATP → a [lipoyl-carrier protein] N6-octanoyl-L-lysine + AMP + diphosphate + H+  (cytosol)
   Genes: (bin_013_contig21_20583_21044_-) or (bin_013_contig21_20389_20580_-)
2. LS
   2 S-adenosyl-L-methionine + a [lipoyl-carrier protein] N6-octanoyl-L-lysine + an [Fe-S] cluster scaffold protein carrying a [4Fe-4S]+2 cluster + 6 H+ + 2 a reduced ferredoxin [iron-sulfur] cluster → a [lipoyl-carrier protein]-N6-[(R)-dihydrolipoyl]-L-lysine + 2 5'-deoxyadenosine + 2 L-methionine + an [Fe-S] cluster scaffold protein + 2 S2- + 4 Fe2+ + 2 an oxidized ferredoxin [iron-sulfur] cluster  (cytosol)
   Genes: (bin_013_contig21_19755_20249_-) or (bin_013_contig21_19285_19725_-)

L-cysteine biosynthesis I
1. serine O-acetyltransferase
   L-serine + acetyl-CoA → O-acetyl-L-serine + CoA  (cytosol)
   Genes: (bin_013_contig41_3071_3844_+) or (bin_013_contig34_24359_25039_-)
2. O3-Acetyl-L-serine acetate-lyase (adding hydrogen sulfide)
   O-acetyl-L-serine + hydrogen sulfide → L-cysteine + acetate + H+  (cytosol)
   Genes: (bin_013_contig75_28023_28907_+) or (bin_013_contig12_19999_21036_+) or (bin_013_contig75_42333_43304_-)

lipoate salvage I
1. ATP:lipoate adenylyltransferase
   H+ + (R)-lipoate + ATP → [(R)-lipoyl]adenylate + diphosphate  (cytosol)
2. ATP:lipoate adenylyltransferase
   [(R)-lipoyl]adenylate + a [lipoyl-carrier protein]-L-lysine → a [lipoyl-carrier protein]-N6-[(R)-lipoyl]-L-lysine + AMP + 2 H+  (cytosol)

tetrahydrofolate salvage from 5,10-methenyltetrahydrofolate
1. 5,10-Methenyltetrahydrofolate 5-hydrolase(decyclizing)
   a 5,10-methenyltetrahydrofolate + H2O ⇌ an N10-formyltetrahydrofolate + H+  (cytosol)
   Genes: bin_013_contig32_58766_59263_-
2. 10-Formyltetrahydrofolate:5'-phosphoribosylglycinamide
   an N10-formyltetrahydrofolate + N1-(5-phospho-β-D-ribosyl)glycinamide → a tetrahydrofolate + N2-formyl-N1-(5-phospho-β-D-ribosyl)glycinamide + H+  (cytosol)
   Genes: (bin_013_contig58_54661_56193_+) or (bin_013_contig16_3699_4352_+)

Kdo transfer to lipid IVA I
1. 3-deoxy-D-manno-octulosonic acid transferase
   CMP-3-deoxy-β-D-manno-octulosonate + lipid IVA (E. coli) → α-Kdo-(2→6)-lipid IVA (E. coli) + CMP + H+  (cytosol)
   Genes: bin_013_contig34_42014_43291_+
2. 3-deoxy-D-manno-octulosonic acid transferase
   CMP-3-deoxy-β-D-manno-octulosonate + α-Kdo-(2→6)-lipid IVA (E. coli) → α-Kdo-(2->4)-α-Kdo-(2->6)-lipid IVA (E. coli) + CMP + H+  (cytosol)
   Genes: bin_013_contig34_42014_43291_+

lipoate biosynthesis and incorporation I
1. LipB
   an octanoyl-[acp] + a [lipoyl-carrier protein]-L-lysine → a [lipoyl-carrier protein] N6-octanoyl-L-lysine + a soluble [acyl-carrier protein] + H+  (cytosol)
   Genes: (bin_013_contig21_20583_21044_-) or (bin_013_contig21_20389_20580_-)
2. LS
   2 S-adenosyl-L-methionine + a [lipoyl-carrier protein] N6-octanoyl-L-lysine + an [Fe-S] cluster scaffold protein carrying a [4Fe-4S]+2 cluster + 6 H+ + 2 a reduced ferredoxin [iron-sulfur] cluster → a [lipoyl-carrier protein]-N6-[(R)-dihydrolipoyl]-L-lysine + 2 5'-deoxyadenosine + 2 L-methionine + an [Fe-S] cluster scaffold protein + 2 S2- + 4 Fe2+ + 2 an oxidized ferredoxin [iron-sulfur] cluster  (cytosol)
   Genes: (bin_013_contig21_19755_20249_-) or (bin_013_contig21_19285_19725_-)

L-threonine degradation II
1. Succinyl-CoA:glycine C-succinyl-transferase(decarboxylating)
   glycine + acetyl-CoA ⇌ L-2-amino-3-oxobutanoate + CoA  (cytosol)
   Genes: bin_013_contig70_58658_59830_+
2. L-Threonine:NAD+ oxidoreductase
   L-threonine + NAD+ → L-2-amino-3-oxobutanoate + NADH + H+  (cytosol)

pyruvate fermentation to (R)-acetoin II
1. (S)-2-acetolactate pyruvate-lyase (carboxylating)
   H+ + 2 pyruvate → (S)-2-acetolactate + CO2  (cytosol)
   Genes: (bin_013_contig70_40277_41941_-) or (bin_013_contig70_34653_36284_-) or (bin_013_contig18_11206_11484_+) or (bin_013_contig18_10053_11216_+) or (bin_013_contig18_11693_11926_+)
2. (2S)-2-hydroxy-2-methyl-3-oxobutanoate carboxy-lyase [(3R)-3-hydroxybutan-2-one-forming]
   H+ + (S)-2-acetolactate → (R)-acetoin + CO2  (cytosol)
   Genes: bin_013_contig70_36364_37215_-

Kdo transfer to lipid IVA (generic)
1. RXN-22486
   CMP-3-deoxy-β-D-manno-octulosonate + a lipid IVA → an α-Kdo-(2→6)-[lipid IVA] + CMP + H+  (cytosol)
   Genes: bin_013_contig34_42014_43291_+
2. RXN-22487
   CMP-3-deoxy-β-D-manno-octulosonate + an α-Kdo-(2→6)-[lipid IVA] → an α-Kdo-(2->4)-α-Kdo-(2->6)-[lipid IVA] + CMP + H+  (cytosol)
   Genes: bin_013_contig34_42014_43291_+

4-aminobenzoate biosynthesis II
1. (2-amino-4-deoxy-chorismate-forming)
   chorismate + 2 L-glutamine + H2O → 4-amino-4-deoxychorismate + 2 L-glutamate + ammonia + H+  (cytosol)
2. 4-amino-4-deoxychorismate pyruvate-lyase
   4-amino-4-deoxychorismate → H+ + 4-aminobenzoate + pyruvate  (cytosol)
   Genes: bin_013_contig29_185_994_+

L-glutamine degradation I
1. L-Glutamine amidohydrolase
   L-glutamine + H2O → L-glutamate + ammonia + H+  (cytosol)
   Genes: (bin_013_contig43_1596_2399_+) or (bin_013_contig27_43320_44123_+)

L-glutamate biosynthesis I
1. L-Glutamine amidohydrolase
   L-glutamine + H2O → L-glutamate + ammonia + H+  (cytosol)
   Genes: (bin_013_contig43_1596_2399_+) or (bin_013_contig27_43320_44123_+)
2. L-Glutamate:NADP+ oxidoreductase (deaminating)
   ammonia + 2-oxoglutarate + NADPH + 2 H+ → L-glutamate + NADP+ + H2O  (cytosol)

glycerophosphodiester degradation
1. GLYCPDIESTER-RXN
   a glycerophosphodiester + H2O → an alcohol + sn-glycerol 3-phosphate + H+  (cytosol)
   Genes: bin_013_contig47_58938_59567_-
2. DL-glycerol 3-phosphate oxidase (misleading)
   an electron-transfer quinone + sn-glycerol 3-phosphate → an electron-transfer quinol + glycerone phosphate  (cytosol)
   Genes: bin_013_contig47_50759_52285_+

N-end rule pathway I (prokaryotic)
1. RXN-17846
   an L-leucyl-[tRNALeu] + an N-terminal arginyl-[protein] → a [protein] N-terminal L-leucyl-L-arginine + a tRNALeu + H+  (cytosol)
   Genes: bin_013_contig62_80249_80947_-
2. L-leucyl-tRNA:protein leucyltransferase
   an L-leucyl-[tRNALeu] + an N-terminal L-lysyl-[protein] → a [protein] N-terminal L-leucyl-L-lysine + a tRNALeu + H+  (cytosol)
   Genes: bin_013_contig62_80249_80947_-

pyrimidine nucleobases salvage I
1. UMP:pyrophosphate phosphoribosyltransferase
   5-phospho-α-D-ribose 1-diphosphate + uracil → diphosphate + UMP  (cytosol)
   Genes: bin_013_contig16_1957_2418_-

D-gluconate degradation
1. ATP:D-Gluconate 6-phosphotransferase
   ATP + D-gluconate → H+ + D-gluconate 6-phosphate + ADP  (cytosol)
   Genes: (bin_013_contig47_55751_56056_-) or (bin_013_contig47_56110_56280_-)

pyruvate to cytochrome bd oxidase electron transfer
1. pyruvate oxidase
   pyruvate + H2O + a ubiquinone → CO2 + a ubiquinol + acetate  (cytosol)
   Genes: bin_013_contig62_74370_76091_-
2. cytochrome oxidase bd
   2 a ubiquinol [cytosol] + dioxygen [cytosol] + 4 H+ [cytosol] → 2 a ubiquinone [cytosol] + 4 H+ [extracellular] + 2 H2O [cytosol]
   Genes: (bin_013_contig1_1_1527_-) or (bin_013_contig62_2_301_+) or (bin_013_contig9_28508_29554_+) or (bin_013_contig9_27049_28491_+)

pyruvate to cytochrome bo oxidase electron transfer
1. pyruvate oxidase
   pyruvate + H2O + a ubiquinone → CO2 + a ubiquinol + acetate  (cytosol)
   Genes: bin_013_contig62_74370_76091_-
2. cytochrome bo3 ubiquinol oxidase
   dioxygen [cytosol] + 5 H+ [cytosol] + 2 a ubiquinol [cytosol] → 2 H2O [cytosol] + 2 a ubiquinone [cytosol] + 5 H+ [extracellular]
   Genes: (bin_013_contig5_68815_69045_-) or (bin_013_contig5_65164_65493_-) or (bin_013_contig5_66506_67897_-) or (bin_013_contig5_65590_66108_-) or (bin_013_contig5_66228_66434_-)

glycerol degradation II
1. Glycerol:NAD+ oxidoreductase
   glycerol + NAD+ → H+ + dihydroxyacetone + NADH  (cytosol)
   Genes: (bin_013_contig22_36563_37648_+) or (bin_013_contig67_125403_125846_+) or (bin_013_contig67_124727_125284_+)
2. ATP:glycerone phosphotransferase
   dihydroxyacetone + ATP → H+ + glycerone phosphate + ADP  (cytosol)
   Genes: bin_013_contig70_13526_15169_-

glycerol-3-phosphate to cytochrome bo oxidase electron transfer
1. sn-glycerol 3-phosphate:ubiquinone oxidoreductase
   a ubiquinone + sn-glycerol 3-phosphate → a ubiquinol + glycerone phosphate  (cytosol)
   Genes: bin_013_contig47_50759_52285_+
2. cytochrome bo3 ubiquinol oxidase
   dioxygen [cytosol] + 5 H+ [cytosol] + 2 a ubiquinol [cytosol] → 2 H2O [cytosol] + 2 a ubiquinone [cytosol] + 5 H+ [extracellular]
   Genes: (bin_013_contig5_68815_69045_-) or (bin_013_contig5_65164_65493_-) or (bin_013_contig5_66506_67897_-) or (bin_013_contig5_65590_66108_-) or (bin_013_contig5_66228_66434_-)

L-threonine degradation IV
1. L-Threonine acetaldehyde-lyase
   L-threonine ⇌ glycine + acetaldehyde  (cytosol)
   Genes: bin_013_contig62_73270_74097_-
2. acetaldehyde:NAD+ oxidoreductase (CoA-acetylating)
   acetaldehyde + CoA + NAD+ ⇌ acetyl-CoA + NADH + H+  (cytosol)
   Genes: (bin_013_contig36_219571_220365_+) or (bin_013_contig36_220757_221791_+) or (bin_013_contig36_219116_219658_+) or (bin_013_contig36_220464_220784_+)

glycine biosynthesis IV
1. L-Threonine acetaldehyde-lyase
   L-threonine ⇌ glycine + acetaldehyde  (cytosol)
   Genes: bin_013_contig62_73270_74097_-

glycerol-3-phosphate to fumarate electron transfer
1. RXN-15740
   a menaquinone + sn-glycerol 3-phosphate → a menaquinol + glycerone phosphate  (cytosol)
   Genes: bin_013_contig47_50759_52285_+
2. FRD
   a menaquinol + fumarate ⇌ a menaquinone + succinate  (cytosol)
   Genes: (bin_013_contig1_9531_11270_-) or (bin_013_contig1_11637_11891_-) or (bin_013_contig1_8800_9513_-)

nitrate reduction IX (dissimilatory)
1. RXN-15740
   a menaquinone + sn-glycerol 3-phosphate → a menaquinol + glycerone phosphate  (cytosol)
   Genes: bin_013_contig47_50759_52285_+
2. RXN0-3501.cp
   nitrate [cytosol] + 2 H+ [cytosol] + a menaquinol [cytosol] → nitrite [cytosol] + H2O [cytosol] + a menaquinone [cytosol] + 2 H+ [extracellular]
   Genes: (bin_013_contig27_17701_18042_+) or (bin_013_contig27_11378_14506_+) or (bin_013_contig27_15147_16679_+) or (bin_013_contig27_17282_17692_+) or (bin_013_contig27_14560_15150_+)

glycerol degradation V
1. Glycerol:NAD+ oxidoreductase
   glycerol + NAD+ → H+ + dihydroxyacetone + NADH  (cytosol)
   Genes: (bin_013_contig22_36563_37648_+) or (bin_013_contig67_125403_125846_+) or (bin_013_contig67_124727_125284_+)
2. Phosphoenolpyruvate:glycerone phosphotransferase
   phosphoenolpyruvate + dihydroxyacetone → pyruvate + glycerone phosphate  (cytosol)
   Genes: bin_013_contig70_13526_15169_-

salicylate biosynthesis I
1. Chorismate hydroxymutase
   chorismate → isochorismate  (cytosol)
   Genes: (bin_013_contig35_7799_8563_-) or (bin_013_contig35_8518_8979_-)
2. rxn04454
   isochorismate → salicylate + pyruvate  (cytosol)
   Genes: bin_013_contig32_7180_7311_-

(Kdo)2-lipid A biosynthesis I
1. Endotoxin Synthesis (lauroyl transferase)
   a dodecanoyl-[acp] + α-Kdo-(2->4)-α-Kdo-(2->6)-lipid IVA (E. coli) → α-Kdo-(2->4)-α-Kdo-(2->6)-(lauroyl)-lipid IVA (E. coli) + a soluble [acyl-carrier protein]  (cytosol)
   Genes: bin_013_contig23_28608_29531_+
2. MYRISTOYLACYLTRAN-RXN
   a myristoyl-[acp] + α-Kdo-(2->4)-α-Kdo-(2->6)-(lauroyl)-lipid IVA (E. coli) → α-D-Kdo-(2→4)-α-D-Kdo-(2→6)-lipid A (E. coli) + a soluble [acyl-carrier protein]  (cytosol)
   Genes: (bin_013_contig58_63274_63528_-) or (bin_013_contig58_62519_63214_-)

4-hydroxyphenylpyruvate biosynthesis
1. L-aspartate:2-oxoglutarate aminotransferase
   L-tyrosine + 2-oxoglutarate ⇌ 3-(4-hydroxyphenyl)pyruvate + L-glutamate  (cytosol)
   Genes: (bin_013_contig59_14612_14950_-) or (bin_013_contig59_13735_14067_-) or (bin_013_contig47_17113_17901_-) or (bin_013_contig59_14058_14393_-) or (bin_013_contig62_132983_133831_-) or (bin_013_contig32_88532_89740_-) or (bin_013_contig62_133852_134172_-) or (bin_013_contig47_16685_17116_-)

PWY0-1601
1. L-Lysine carboxy-lyase
   L-lysine + H+ → cadaverine + CO2  (cytosol)
   Genes: (bin_013_contig9_71152_71313_+) or (bin_013_contig9_70304_71149_+) or (bin_013_contig9_69177_70250_+)

L-glutamate degradation IX (via 4-aminobutanoate)
1. L-Glutamate 1-carboxy-lyase
   H+ + L-glutamate → CO2 + 4-aminobutanoate  (cytosol)
   Genes: (bin_013_contig20_17374_17832_+) or (bin_013_contig20_16841_17392_+) or (bin_013_contig20_17802_18239_+)

(Kdo)2-lipid A biosynthesis (generic)
1. RXN-22488
   a fatty acyl-[acyl-carrier protein] + an α-Kdo-(2->4)-α-Kdo-(2->6)-[lipid IVA] → an α-Kdo-(2->4)-α-Kdo-(2->6)-(acyl)-[lipid IVA] + a soluble [acyl-carrier protein]  (cytosol)
   Genes: bin_013_contig23_28608_29531_+
2. RXN-22489
   a fatty acyl-[acyl-carrier protein] + an α-Kdo-(2->4)-α-Kdo-(2->6)-(acyl)-[lipid IVA] → an α-Kdo-(2->4)-α-Kdo-(2->6)-(acyl)2-[lipid IVA] + a soluble [acyl-carrier protein]  (cytosol)
   Genes: (bin_013_contig58_63274_63528_-) or (bin_013_contig58_62519_63214_-)

ethanol degradation I
1. Ethanol:NAD+ oxidoreductase
   ethanol + NAD+ ⇌ acetaldehyde + NADH + H+  (cytosol)
   Genes: (bin_013_contig36_220757_221791_+) or (bin_013_contig5_8255_9274_+) or (bin_013_contig36_220464_220784_+) or (bin_013_contig32_8845_9954_+) or (bin_013_contig36_219571_220365_+) or (bin_013_contig36_219116_219658_+)
2. acetaldehyde:NAD+ oxidoreductase (CoA-acetylating)
   acetaldehyde + CoA + NAD+ ⇌ acetyl-CoA + NADH + H+  (cytosol)
   Genes: (bin_013_contig36_219571_220365_+) or (bin_013_contig36_220757_221791_+) or (bin_013_contig36_219116_219658_+) or (bin_013_contig36_220464_220784_+)

shikimate degradation I
1. SHIKIMATE-PQQ-RXN
   shikimate + a quinone → 3-dehydroshikimate + a quinol  (cytosol)
   Genes: (bin_013_contig16_10389_11129_-) or (bin_013_contig16_11143_12666_-)
2. 3-Dehydroshikimate hydro-lyase
   3-dehydroshikimate → protocatechuate + H2O  (cytosol)

4-aminobutanoate degradation III
1. 4-Aminobutanoate:2-oxoglutarate aminotransferase
   4-aminobutanoate + 2-oxoglutarate → succinate semialdehyde + L-glutamate  (cytosol)
   Genes: (bin_013_contig36_85417_86718_+) or (bin_013_contig22_25235_26374_+)
2. Succinate-semialdehyde:NAD+ oxidoreductase
   succinate semialdehyde + NAD(P)+ + H2O → NAD(P)H + succinate + 2 H+  (cytosol)
   Genes: (bin_013_contig22_22207_22689_+) or (bin_013_contig67_146125_147516_-) or (bin_013_contig22_22599_22952_+) or (bin_013_contig22_22997_23581_+)

4-aminobutanoate degradation I
1. 4-Aminobutanoate:2-oxoglutarate aminotransferase
   4-aminobutanoate + 2-oxoglutarate → succinate semialdehyde + L-glutamate  (cytosol)
   Genes: (bin_013_contig36_85417_86718_+) or (bin_013_contig22_25235_26374_+)
2. Succinate-semialdehyde:NAD+ oxidoreductase
   succinate semialdehyde + H2O + NAD+ → succinate + NADH + 2 H+  (cytosol)
   Genes: (bin_013_contig22_22207_22689_+) or (bin_013_contig22_22599_22952_+) or (bin_013_contig22_22997_23581_+)

4-aminobutanoate degradation II
1. 4-Aminobutanoate:2-oxoglutarate aminotransferase
   4-aminobutanoate + 2-oxoglutarate → succinate semialdehyde + L-glutamate  (cytosol)
   Genes: (bin_013_contig36_85417_86718_+) or (bin_013_contig22_25235_26374_+)
2. Succinate-semialdehyde:NADP+ oxidoreductase
   succinate semialdehyde + NADP+ + H2O → succinate + NADPH + 2 H+  (cytosol)
   Genes: (bin_013_contig22_22207_22689_+) or (bin_013_contig67_146125_147516_-) or (bin_013_contig22_22599_22952_+) or (bin_013_contig22_22997_23581_+)

menaquinol-7 biosynthesis
1. RXN-9190
   H+ + all-trans-heptaprenyl diphosphate + 1,4-dihydroxy-2-naphthoate → demethylmenaquinol-7 + diphosphate + CO2  (cytosol)
2. RXN-9191
   S-adenosyl-L-methionine + demethylmenaquinol-7 → menaquinol-7 + S-adenosyl-L-homocysteine + H+  (cytosol)
   Genes: bin_013_contig19_11404_12159_-

4-aminobenzoate biosynthesis
1. chorismate:L-glutamine aminotransferase
   chorismate + L-glutamine → 4-amino-4-deoxychorismate + L-glutamate  (cytosol)
   Genes: (bin_013_contig58_32102_33541_+) or (bin_013_contig47_17987_18691_-)
2. 4-amino-4-deoxychorismate pyruvate-lyase
   4-amino-4-deoxychorismate → H+ + 4-aminobenzoate + pyruvate  (cytosol)
   Genes: bin_013_contig29_185_994_+

L-asparagine biosynthesis I
1. L-aspartate:L-glutamine amido-ligase (AMP-forming)
   ATP + L-aspartate + L-glutamine + H2O → AMP + diphosphate + L-asparagine + L-glutamate + H+  (cytosol)
   Genes: (bin_013_contig1_39630_40544_+) or (bin_013_contig1_39148_39552_+) or (bin_013_contig1_40430_40810_+) or (bin_013_contig21_41117_41320_-)

polyphosphate metabolism
1. Polyphosphate phosphohydrolase
   long chain polyphosphate + H2O → long chain polyphosphate + phosphate  (cytosol)
   Genes: (bin_013_contig18_127979_128311_-) or (bin_013_contig18_128353_128997_-) or (bin_013_contig16_6486_7322_+) or (bin_013_contig14_7921_8682_-) or (bin_013_contig16_7382_8113_+) or (bin_013_contig19_61351_61542_+)
2. ATP:polyphosphate phosphotransferase
   ATP + long chain polyphosphate ⇌ ADP + long chain polyphosphate  (cytosol)
   Genes: (bin_013_contig16_4761_5690_+) or (bin_013_contig16_5693_6568_+)

N-acetylglucosamine degradation I
1. N-Acetyl-D-glucosamine-6-phosphate amidohydrolase
   N-acetyl-D-glucosamine 6-phosphate + H2O → D-glucosamine 6-phosphate + acetate  (cytosol)
   Genes: bin_013_contig1_35766_36779_+
2. 2-amino-2-deoxy-D-glucose-6-phosphate aminohydrolase (ketol isomerizing)
   α-D-glucosamine 6-phosphate + H2O ⇌ β-D-fructofuranose 6-phosphate + ammonium  (cytosol)
   Genes: bin_013_contig1_34757_35557_+

myo-inositol biosynthesis
1. 1D-myo-inositol-3-phosphate lyase (isomerizing)
   D-glucopyranose 6-phosphate → 1D-myo-inositol 3-monophosphate  (cytosol)
2. 1D-myo-Inositol 3-phosphate phosphahydrolase
   1D-myo-inositol 3-monophosphate + H2O → myo-inositol + phosphate  (cytosol)
   Genes: bin_013_contig16_55282_56085_+

L-aspartate biosynthesis
1. L-aspartate:2-oxoglutarate aminotransferase
   L-aspartate + 2-oxoglutarate ⇌ oxaloacetate + L-glutamate  (cytosol)
   Genes: (bin_013_contig59_14612_14950_-) or (bin_013_contig59_13735_14067_-) or (bin_013_contig47_17113_17901_-) or (bin_013_contig59_14058_14393_-) or (bin_013_contig62_132983_133831_-) or (bin_013_contig62_133852_134172_-) or (bin_013_contig47_16685_17116_-)

L-glutamate degradation II
1. L-aspartate:2-oxoglutarate aminotransferase
   L-aspartate + 2-oxoglutarate ⇌ oxaloacetate + L-glutamate  (cytosol)
   Genes: (bin_013_contig59_14612_14950_-) or (bin_013_contig59_13735_14067_-) or (bin_013_contig47_17113_17901_-) or (bin_013_contig59_14058_14393_-) or (bin_013_contig62_132983_133831_-) or (bin_013_contig62_133852_134172_-) or (bin_013_contig47_16685_17116_-)
2. L-Aspartate ammonia-lyase
   L-aspartate ⇌ ammonium + fumarate  (cytosol)
   Genes: bin_013_contig28_7530_8963_+

L-aspartate degradation I
1. L-aspartate:2-oxoglutarate aminotransferase
   L-aspartate + 2-oxoglutarate ⇌ oxaloacetate + L-glutamate  (cytosol)
   Genes: (bin_013_contig59_14612_14950_-) or (bin_013_contig59_13735_14067_-) or (bin_013_contig47_17113_17901_-) or (bin_013_contig59_14058_14393_-) or (bin_013_contig62_132983_133831_-) or (bin_013_contig62_133852_134172_-) or (bin_013_contig47_16685_17116_-)

N6-L-threonylcarbamoyladenosine37-modified tRNA biosynthesis
1. ATP:L-threonyl,bicarbonate adenylyltransferase
   L-threonine + hydrogencarbonate + ATP → (L-threonylcarbamoyl)adenylate + diphosphate + H2O  (cytosol)
2. RXN-14570
   (L-threonylcarbamoyl)adenylate + an adenine37 in tRNA → an N6-L-threonylcarbamoyladenine37 in tRNA + AMP + H+  (cytosol)
   Genes: (bin_013_contig43_57524_57718_-) or (bin_013_contig43_56694_57239_-)

(1,4)-beta-D-xylan degradation
1. 1,4-beta-xylan xylanohydrolase
   a (1→4)-β-D-xylan + H2O → a (1->4)-β-D-xylan oligosaccharide  (cytosol)
2. 1,4-beta-D-xylan xylohydrolase
   a (1->4)-β-D-xylan oligosaccharide + H2O → β-D-xylopyranose  (cytosol)
   Genes: bin_013_contig9_109399_109854_+

trehalose degradation I (low osmolarity)
1. alpha,alpha-Trehalose-6-phosphate phosphoglucohydrolase
   α,α-trehalose 6-phosphate + H2O → D-glucopyranose 6-phosphate + D-glucopyranose  (cytosol)
   Genes: bin_013_contig54_23564_25264_+
2. ATP:D-glucose 6-phosphotransferase
   D-glucopyranose + ATP → D-glucopyranose 6-phosphate + ADP + H+  (cytosol)
   Genes: (bin_013_contig9_15611_16501_+) or (bin_013_contig36_16934_17395_+) or (bin_013_contig36_17331_17861_+) or (bin_013_contig1_36787_38007_+)

UDP-alpha-D-glucose biosynthesis I
1. alpha-D-Glucose 1-phosphate 1,6-phosphomutase
   α-D-glucopyranose 1-phosphate ⇌ D-glucopyranose 6-phosphate  (cytosol)
   Genes: (bin_013_contig1_20736_21863_-) or (bin_013_contig1_22126_22380_-)
2. UTP:alpha-D-glucose-1-phosphate uridylyltransferase
   α-D-glucopyranose 1-phosphate + UTP + H+ ⇌ UDP-α-D-glucose + diphosphate  (cytosol)
   Genes: (bin_013_contig36_224504_225403_-) or (bin_013_contig67_83654_84550_+)

D-mannose degradation I
1. TRANS-RXN-165
   an [HPr protein]-Nπ-phospho-L-histidine [cytosol] + D-Mannose [extracellular] → D-mannopyranose 6-phosphate [cytosol] + an [HPr]-L-histidine [cytosol]
   Genes: bin_013_contig45_7313_8260_+
2. D-mannose-6-phosphate aldose-ketose-isomerase
   D-mannopyranose 6-phosphate → β-D-fructofuranose 6-phosphate  (cytosol)
   Genes: bin_013_contig45_5733_6908_+

sulfate activation for sulfonation
1. ATP:sulfate adenylyltransferase
   H+ + sulfate + ATP → adenosine 5'-phosphosulfate + diphosphate  (cytosol)
   Genes: (bin_013_contig14_13808_14716_-) or (bin_013_contig14_12367_13797_-)
2. ATP:adenylylsulfate 3'-phosphotransferase
   adenosine 5'-phosphosulfate + ATP → H+ + 3'-phosphoadenylyl-sulfate + ADP  (cytosol)
   Genes: bin_013_contig14_11762_12367_-

PWY-8328
1. Acetate:CoA ligase (AMP-forming)
   CoA + acetate + ATP ⇌ acetyl-CoA + diphosphate + AMP  (cytosol)
   Genes: (bin_013_contig32_31956_32573_+) or (bin_013_contig32_32603_33910_+)

acetate conversion to acetyl-CoA
1. Acetate:CoA ligase (AMP-forming)
   CoA + acetate + ATP ⇌ acetyl-CoA + diphosphate + AMP  (cytosol)
   Genes: (bin_013_contig32_31956_32573_+) or (bin_013_contig32_32603_33910_+)

succinate to cytochrome bo oxidase electron transfer
1. succinate dehydrogenase (irreversible)
   a ubiquinone + succinate → a ubiquinol + fumarate  (cytosol)
   Genes: (bin_013_contig1_9531_11270_-) or (bin_013_contig1_11637_11891_-) or (bin_013_contig1_8800_9513_-)
2. cytochrome bo3 ubiquinol oxidase
   dioxygen [cytosol] + 5 H+ [cytosol] + 2 a ubiquinol [cytosol] → 2 H2O [cytosol] + 2 a ubiquinone [cytosol] + 5 H+ [extracellular]
   Genes: (bin_013_contig5_68815_69045_-) or (bin_013_contig5_65164_65493_-) or (bin_013_contig5_66506_67897_-) or (bin_013_contig5_65590_66108_-) or (bin_013_contig5_66228_66434_-)

succinate to cytochrome bd oxidase electron transfer
1. succinate dehydrogenase (irreversible)
   a ubiquinone + succinate → a ubiquinol + fumarate  (cytosol)
   Genes: (bin_013_contig1_9531_11270_-) or (bin_013_contig1_11637_11891_-) or (bin_013_contig1_8800_9513_-)
2. cytochrome oxidase bd
   2 a ubiquinol [cytosol] + dioxygen [cytosol] + 4 H+ [cytosol] → 2 a ubiquinone [cytosol] + 4 H+ [extracellular] + 2 H2O [cytosol]
   Genes: (bin_013_contig1_1_1527_-) or (bin_013_contig62_2_301_+) or (bin_013_contig9_28508_29554_+) or (bin_013_contig9_27049_28491_+)

S-methyl-5'-thioadenosine degradation I
1. Methylthioadenosine methylthioribohydrolase
   S-methyl-5'-thioadenosine + H2O → 5-(methylsulfanyl)-D-ribose + adenine  (cytosol)
   Genes: bin_013_contig25_32404_33105_-
2. ATP:S5-methyl-5-thio-D-ribose 1-phosphotransferase
   ATP + 5-(methylsulfanyl)-D-ribose → H+ + ADP + S-methyl-5-thio-α-D-ribose 1-phosphate  (cytosol)
   Genes: bin_013_contig69_40758_41957_+

acetate and ATP formation from acetyl-CoA I
1. Acetyl-CoA:orthophosphate acetyltransferase
   phosphate + acetyl-CoA → acetyl phosphate + CoA  (cytosol)
   Genes: (bin_013_contig8_9931_10452_-) or (bin_013_contig8_8303_9814_-)
2. ATP:acetate phosphotransferase
   ATP + acetate ⇌ ADP + acetyl phosphate  (cytosol)
   Genes: (bin_013_contig58_54661_56193_+) or (bin_013_contig8_10526_11728_-)

4-hydroxybenzoate biosynthesis II (bacteria)
1. chorismate pyruvate-lyase (4-hydroxybenzoate-forming)
   chorismate → 4-Hydroxybenzoate + pyruvate  (cytosol)
   Genes: bin_013_contig32_102254_102676_-

L-alanine degradation I
1. L-Alanine racemase
   L-alanine ⇌ D-alanine  (cytosol)
   Genes: (bin_013_contig58_16062_16349_-) or (bin_013_contig58_15275_16042_-)
2. D-alanine dehydrogenase
   an electron-transfer quinone + H2O + D-alanine → an electron-transfer quinol + ammonium + pyruvate  (cytosol)

PWY-8072
1. L-Alanine racemase
   L-alanine ⇌ D-alanine  (cytosol)
   Genes: (bin_013_contig58_16062_16349_-) or (bin_013_contig58_15275_16042_-)

citrate degradation
1. (3S)-citryl-CoA oxaloacetate-lyase
   a citryl-holo [citrate lyase acyl-carrier protein] → oxaloacetate + an acetyl-holo [citrate lyase acyl-carrier protein] + H+  (cytosol)
   Genes: bin_013_contig32_122011_122886_+
2. acetyl-ACP:citrate ACP transferase
   citrate + an acetyl-holo [citrate lyase acyl-carrier protein] + H+ → a citryl-holo [citrate lyase acyl-carrier protein] + acetate  (cytosol)
   Genes: bin_013_contig32_122897_124408_+